A KEGG organism pathway
Organism: Labrenzia sp. THAF35 (Prokaryotes > Bacteria > Alphaproteobacteria > Labrenzia)
Derived from the reference map by orthology, which does not show that the pathway is active here.

[Reaction sequence 1]
1. Acetyl-[acyl-carrier protein] + Malonyl-[acyl-carrier protein] => Acetoacetyl-[acp]. Acetyl-[acyl-carrier protein] + Malonyl-[acyl-carrier protein] <=> Acetoacetyl-[acp] + CO2 + Acyl-carrier protein (R04355, EC 2.3.1.179, 2.3.1.41). Catalysed by 3-oxoacyl-[acyl-carrier-protein] synthase I: fabB (FIU93_05850); 3-oxoacyl-[acyl-carrier-protein] synthase II: fabF1 (FIU93_23875), fabF2 (FIU93_26505).
2. Acetoacetyl-[acp] => (3R)-3-Hydroxybutanoyl-[acyl-carrier protein]. (3R)-3-Hydroxybutanoyl-[acyl-carrier protein] + NADP+ <=> Acetoacetyl-[acp] + NADPH + H+ (R04533, EC 1.1.1.100). Catalysed by 3-oxoacyl-[acyl-carrier protein] reductase: gno1 (FIU93_02710), fabG2 (FIU93_08605), fabG7 (FIU93_15605), fabG10 (FIU93_23885), tsaC3 (FIU93_25295), bdcA (FIU93_25650), fabG12 (FIU93_30150).
3. (3R)-3-Hydroxybutanoyl-[acyl-carrier protein] => But-2-enoyl-[acyl-carrier protein]. (3R)-3-Hydroxybutanoyl-[acyl-carrier protein] <=> But-2-enoyl-[acyl-carrier protein] + H2O (R04428, EC 4.2.1.59). Catalysed by 3-hydroxyacyl-[acyl-carrier protein] dehydratase / trans-2-decenoyl-[acyl-carrier protein] isomerase: fabA (FIU93_05845); 3-hydroxyacyl-[acyl-carrier-protein] dehydratase: fabZ (FIU93_19540).
4. But-2-enoyl-[acyl-carrier protein] => Butyryl-[acp]. Butyryl-[acp] + NAD+ <=> But-2-enoyl-[acyl-carrier protein] + NADH + H+ (R04429, EC 1.3.1.9). Catalysed by enoyl-[acyl-carrier protein] reductase I: fabI1 (FIU93_01665), fabI2 (FIU93_05855), fabI3 (FIU93_26565), fabI4 (FIU93_28725). Alternatively: Butyryl-[acp] + NADP+ <=> But-2-enoyl-[acyl-carrier protein] + NADPH + H+ (R04430, EC 1.3.1.10). Catalysed by enoyl-[acyl-carrier protein] reductase I: fabI1, fabI2, fabI3, fabI4.
5. Butyryl-[acp] + Malonyl-[acyl-carrier protein] => 3-Oxohexanoyl-[acp]. Butyryl-[acp] + Malonyl-[acyl-carrier protein] <=> 3-Oxohexanoyl-[acp] + CO2 + Acyl-carrier protein (R04952, EC 2.3.1.179, 2.3.1.41). Catalysed by 3-oxoacyl-[acyl-carrier-protein] synthase I: fabB; 3-oxoacyl-[acyl-carrier-protein] synthase II: fabF1, fabF2.
6. 3-Oxohexanoyl-[acp] => (3R)-3-Hydroxyhexanoyl-[acyl-carrier protein]. (3R)-3-Hydroxyhexanoyl-[acyl-carrier protein] + NADP+ <=> 3-Oxohexanoyl-[acp] + NADPH + H+ (R04953, EC 1.1.1.100). Catalysed by 3-oxoacyl-[acyl-carrier protein] reductase: gno1, fabG2, fabG7, fabG10, tsaC3, bdcA, fabG12.
7. (3R)-3-Hydroxyhexanoyl-[acyl-carrier protein] => trans-Hex-2-enoyl-[acp]. (3R)-3-Hydroxyhexanoyl-[acyl-carrier protein] <=> trans-Hex-2-enoyl-[acp] + H2O (R04954, EC 4.2.1.59). Catalysed by 3-hydroxyacyl-[acyl-carrier protein] dehydratase / trans-2-decenoyl-[acyl-carrier protein] isomerase: fabA; 3-hydroxyacyl-[acyl-carrier-protein] dehydratase: fabZ.
8. trans-Hex-2-enoyl-[acp] => Hexanoyl-[acp]. Hexanoyl-[acp] + NAD+ <=> trans-Hex-2-enoyl-[acp] + NADH + H+ (R04955, EC 1.3.1.9). Catalysed by enoyl-[acyl-carrier protein] reductase I: fabI1, fabI2, fabI3, fabI4. Alternatively: Hexanoyl-[acp] + NADP+ <=> trans-Hex-2-enoyl-[acp] + NADPH + H+ (R04956, EC 1.3.1.10). Catalysed by enoyl-[acyl-carrier protein] reductase I: fabI1, fabI2, fabI3, fabI4.
9. Hexanoyl-[acp] + Malonyl-[acyl-carrier protein] => 3-Oxooctanoyl-[acp]. Hexanoyl-[acp] + Malonyl-[acyl-carrier protein] <=> 3-Oxooctanoyl-[acp] + CO2 + Acyl-carrier protein (R04957, EC 2.3.1.179, 2.3.1.41). Catalysed by 3-oxoacyl-[acyl-carrier-protein] synthase I: fabB; 3-oxoacyl-[acyl-carrier-protein] synthase II: fabF1, fabF2.
10. 3-Oxooctanoyl-[acp] => (3R)-3-Hydroxyoctanoyl-[acyl-carrier protein]. (3R)-3-Hydroxyoctanoyl-[acyl-carrier protein] + NADP+ <=> 3-Oxooctanoyl-[acp] + NADPH + H+ (R04536, EC 1.1.1.100). Catalysed by 3-oxoacyl-[acyl-carrier protein] reductase: gno1, fabG2, fabG7, fabG10, tsaC3, bdcA, fabG12.
11. (3R)-3-Hydroxyoctanoyl-[acyl-carrier protein] => trans-Oct-2-enoyl-[acp]. (3R)-3-Hydroxyoctanoyl-[acyl-carrier protein] <=> trans-Oct-2-enoyl-[acp] + H2O (R04537, EC 4.2.1.59). Catalysed by 3-hydroxyacyl-[acyl-carrier protein] dehydratase / trans-2-decenoyl-[acyl-carrier protein] isomerase: fabA; 3-hydroxyacyl-[acyl-carrier-protein] dehydratase: fabZ.
12. trans-Oct-2-enoyl-[acp] => Octanoyl-[acp]. Octanoyl-[acp] + NAD+ <=> trans-Oct-2-enoyl-[acp] + NADH + H+ (R04958, EC 1.3.1.9). Catalysed by enoyl-[acyl-carrier protein] reductase I: fabI1, fabI2, fabI3, fabI4. Alternatively: Octanoyl-[acp] + NADP+ <=> trans-Oct-2-enoyl-[acp] + NADPH + H+ (R04959, EC 1.3.1.10). Catalysed by enoyl-[acyl-carrier protein] reductase I: fabI1, fabI2, fabI3, fabI4.
13. Octanoyl-[acp] + Malonyl-[acyl-carrier protein] => 3-Oxodecanoyl-[acp]. Octanoyl-[acp] + Malonyl-[acyl-carrier protein] <=> 3-Oxodecanoyl-[acp] + CO2 + Acyl-carrier protein (R04960, EC 2.3.1.179, 2.3.1.41). Catalysed by 3-oxoacyl-[acyl-carrier-protein] synthase I: fabB; 3-oxoacyl-[acyl-carrier-protein] synthase II: fabF1, fabF2.
14. 3-Oxodecanoyl-[acp] => (3R)-3-Hydroxydecanoyl-[acyl-carrier protein]. (3R)-3-Hydroxydecanoyl-[acyl-carrier protein] + NADP+ <=> 3-Oxodecanoyl-[acp] + NADPH (R04534, EC 1.1.1.100). Catalysed by 3-oxoacyl-[acyl-carrier protein] reductase: gno1, fabG2, fabG7, fabG10, tsaC3, bdcA, fabG12.
15. (3R)-3-Hydroxydecanoyl-[acyl-carrier protein] => trans-Dec-2-enoyl-[acp]. (3R)-3-Hydroxydecanoyl-[acyl-carrier protein] <=> trans-Dec-2-enoyl-[acp] + H2O (R04535, EC 4.2.1.59). Catalysed by 3-hydroxyacyl-[acyl-carrier protein] dehydratase / trans-2-decenoyl-[acyl-carrier protein] isomerase: fabA; 3-hydroxyacyl-[acyl-carrier-protein] dehydratase: fabZ.
16. trans-Dec-2-enoyl-[acp] => Decanoyl-[acp]. Decanoyl-[acp] + NAD+ <=> trans-Dec-2-enoyl-[acp] + NADH + H+ (R04961, EC 1.3.1.9). Catalysed by enoyl-[acyl-carrier protein] reductase I: fabI1, fabI2, fabI3, fabI4. Alternatively: Decanoyl-[acp] + NADP+ <=> trans-Dec-2-enoyl-[acp] + NADPH + H+ (R04962, EC 1.3.1.10). Catalysed by enoyl-[acyl-carrier protein] reductase I: fabI1, fabI2, fabI3, fabI4.
17. Decanoyl-[acp] + Malonyl-[acyl-carrier protein] => 3-Oxododecanoyl-[acp]. Decanoyl-[acp] + Malonyl-[acyl-carrier protein] <=> 3-Oxododecanoyl-[acp] + CO2 + Acyl-carrier protein (R04963, EC 2.3.1.179, 2.3.1.41). Catalysed by 3-oxoacyl-[acyl-carrier-protein] synthase I: fabB; 3-oxoacyl-[acyl-carrier-protein] synthase II: fabF1, fabF2.
18. 3-Oxododecanoyl-[acp] => (3R)-3-Hydroxydodecanoyl-[acyl-carrier protein]. (3R)-3-Hydroxydodecanoyl-[acyl-carrier protein] + NADP+ <=> 3-Oxododecanoyl-[acp] + NADPH + H+ (R04964, EC 1.1.1.100). Catalysed by 3-oxoacyl-[acyl-carrier protein] reductase: gno1, fabG2, fabG7, fabG10, tsaC3, bdcA, fabG12.
19. (3R)-3-Hydroxydodecanoyl-[acyl-carrier protein] => trans-Dodec-2-enoyl-[acp]. (3R)-3-Hydroxydodecanoyl-[acyl-carrier protein] <=> trans-Dodec-2-enoyl-[acp] + H2O (R04965, EC 4.2.1.59). Catalysed by 3-hydroxyacyl-[acyl-carrier protein] dehydratase / trans-2-decenoyl-[acyl-carrier protein] isomerase: fabA; 3-hydroxyacyl-[acyl-carrier-protein] dehydratase: fabZ.
20. trans-Dodec-2-enoyl-[acp] => Dodecanoyl-[acyl-carrier protein]. Dodecanoyl-[acyl-carrier protein] + NAD+ <=> trans-Dodec-2-enoyl-[acp] + NADH + H+ (R04724, EC 1.3.1.9). Catalysed by enoyl-[acyl-carrier protein] reductase I: fabI1, fabI2, fabI3, fabI4. Alternatively: Dodecanoyl-[acyl-carrier protein] + NADP+ <=> trans-Dodec-2-enoyl-[acp] + NADPH + H+ (R04725, EC 1.3.1.10). Catalysed by enoyl-[acyl-carrier protein] reductase I: fabI1, fabI2, fabI3, fabI4.
21. Dodecanoyl-[acyl-carrier protein] + Malonyl-[acyl-carrier protein] => 3-Oxotetradecanoyl-[acp]. Dodecanoyl-[acyl-carrier protein] + Malonyl-[acyl-carrier protein] <=> 3-Oxotetradecanoyl-[acp] + CO2 + Acyl-carrier protein (R04726, EC 2.3.1.179, 2.3.1.41). Catalysed by 3-oxoacyl-[acyl-carrier-protein] synthase I: fabB; 3-oxoacyl-[acyl-carrier-protein] synthase II: fabF1, fabF2.
22. 3-Oxotetradecanoyl-[acp] => (3R)-3-Hydroxytetradecanoyl-[acyl-carrier protein]. (3R)-3-Hydroxytetradecanoyl-[acyl-carrier protein] + NADP+ <=> 3-Oxotetradecanoyl-[acp] + NADPH + H+ (R04566, EC 1.1.1.100). Catalysed by 3-oxoacyl-[acyl-carrier protein] reductase: gno1, fabG2, fabG7, fabG10, tsaC3, bdcA, fabG12.
23. (3R)-3-Hydroxytetradecanoyl-[acyl-carrier protein] => trans-Tetradec-2-enoyl-[acp]. (3R)-3-Hydroxytetradecanoyl-[acyl-carrier protein] <=> trans-Tetradec-2-enoyl-[acp] + H2O (R04568, EC 4.2.1.59). Catalysed by 3-hydroxyacyl-[acyl-carrier protein] dehydratase / trans-2-decenoyl-[acyl-carrier protein] isomerase: fabA; 3-hydroxyacyl-[acyl-carrier-protein] dehydratase: fabZ.
24. trans-Tetradec-2-enoyl-[acp] => Tetradecanoyl-[acp]. Tetradecanoyl-[acp] + NAD+ <=> trans-Tetradec-2-enoyl-[acp] + NADH + H+ (R04966, EC 1.3.1.9). Catalysed by enoyl-[acyl-carrier protein] reductase I: fabI1, fabI2, fabI3, fabI4. Alternatively: Tetradecanoyl-[acp] + NADP+ <=> trans-Tetradec-2-enoyl-[acp] + NADPH + H+ (R04967, EC 1.3.1.10). Catalysed by enoyl-[acyl-carrier protein] reductase I: fabI1, fabI2, fabI3, fabI4.
25. Tetradecanoyl-[acp] + Malonyl-[acyl-carrier protein] => 3-Oxohexadecanoyl-[acp]. Tetradecanoyl-[acp] + Malonyl-[acyl-carrier protein] <=> 3-Oxohexadecanoyl-[acp] + CO2 + Acyl-carrier protein (R04968, EC 2.3.1.179, 2.3.1.41). Catalysed by 3-oxoacyl-[acyl-carrier-protein] synthase I: fabB; 3-oxoacyl-[acyl-carrier-protein] synthase II: fabF1, fabF2.
26. 3-Oxohexadecanoyl-[acp] => (3R)-3-Hydroxypalmitoyl-[acyl-carrier protein]. (3R)-3-Hydroxypalmitoyl-[acyl-carrier protein] + NADP+ <=> 3-Oxohexadecanoyl-[acp] + NADPH + H+ (R04543, EC 1.1.1.100). Catalysed by 3-oxoacyl-[acyl-carrier protein] reductase: gno1, fabG2, fabG7, fabG10, tsaC3, bdcA, fabG12.
27. (3R)-3-Hydroxypalmitoyl-[acyl-carrier protein] => trans-Hexadec-2-enoyl-[acp]. (3R)-3-Hydroxypalmitoyl-[acyl-carrier protein] <=> trans-Hexadec-2-enoyl-[acp] + H2O (R04544, EC 4.2.1.59). Catalysed by 3-hydroxyacyl-[acyl-carrier protein] dehydratase / trans-2-decenoyl-[acyl-carrier protein] isomerase: fabA; 3-hydroxyacyl-[acyl-carrier-protein] dehydratase: fabZ.
28. trans-Hexadec-2-enoyl-[acp] => Hexadecanoyl-[acp]. Hexadecanoyl-[acp] + NAD+ <=> trans-Hexadec-2-enoyl-[acp] + NADH + H+ (R04969, EC 1.3.1.9). Catalysed by enoyl-[acyl-carrier protein] reductase I: fabI1, fabI2, fabI3, fabI4. Alternatively: Hexadecanoyl-[acp] + NADP+ <=> trans-Hexadec-2-enoyl-[acp] + NADPH + H+ (R04970, EC 1.3.1.10). Catalysed by enoyl-[acyl-carrier protein] reductase I: fabI1, fabI2, fabI3, fabI4.

[Reaction sequence 2 (genes listed for only part of it)]
1. Acetyl-CoA => Malonyl-CoA. ATP + Acetyl-CoA + HCO3- <=> ADP + Orthophosphate + Malonyl-CoA (R00742, EC 6.4.1.2). Catalysed by acetyl-CoA carboxylase, biotin carboxylase subunit: accC (FIU93_19140); acetyl-CoA carboxylase carboxyl transferase subunit alpha: accA1 (FIU93_08220); acetyl-CoA carboxylase carboxyl transferase subunit beta: accD1 (FIU93_05775); acetyl-CoA carboxylase biotin carboxyl carrier protein: accB (FIU93_19145).
2. Malonyl-CoA => Malonyl-[acyl-carrier protein]. Malonyl-CoA + Acyl-carrier protein <=> CoA + Malonyl-[acyl-carrier protein] (R01626, EC 2.3.1.39). Catalysed by [acyl-carrier-protein] S-malonyltransferase: fabD (FIU93_23890).
3. From the substrate of step 1: Acetyl-CoA => Acetyl-[acyl-carrier protein]. Reaction R01624. No gene is listed for this step.
4. Acetyl-[acyl-carrier protein] + Malonyl-[acyl-carrier protein] => Acetoacetyl-[acp]. Reaction R04355 (fabB, fabF1, fabF2), as in step 1 of reaction sequence 1.
* Alternative to steps 3-4: Acetyl-CoA + Malonyl-[acyl-carrier protein] => Acetoacetyl-[acp]. Acetyl-CoA + Malonyl-[acyl-carrier protein] <=> Acetoacetyl-[acp] + CoA + CO2 (R10707, EC 2.3.1.180). Catalysed by 3-oxoacyl-[acyl-carrier-protein] synthase III: fabH1 (FIU93_04280), fabH2 (FIU93_24630).

[Reaction sequence 3 (genes listed for only part of it)]
1. Palmitoyl-CoA => trans-Hexadec-2-enoyl-CoA. Palmitoyl-CoA + FAD <=> trans-Hexadec-2-enoyl-CoA + FADH2 (R01279, EC 1.3.8.7). Catalysed by acyl-CoA dehydrogenase: bbsG1 (FIU93_04460), bbsG2 (FIU93_14165), acrC1 (FIU93_14340), mmgC3 (FIU93_16075), FIU93_27225.
2. trans-Hexadec-2-enoyl-CoA <=> (S)-3-Hydroxyhexadecanoyl-CoA. (S)-3-Hydroxyhexadecanoyl-CoA <=> trans-Hexadec-2-enoyl-CoA + H2O (R04738, EC 4.2.1.17). Catalysed by enoyl-CoA hydratase: echA1 (FIU93_04080); 3-hydroxyacyl-CoA dehydrogenase / enoyl-CoA hydratase / 3-hydroxybutyryl-CoA epimerase: fadJ2 (FIU93_27960).
3. (S)-3-Hydroxyhexadecanoyl-CoA <=> 3-Oxopalmitoyl-CoA. (S)-3-Hydroxyhexadecanoyl-CoA + NAD+ <=> 3-Oxopalmitoyl-CoA + NADH + H+ (R04737, EC 1.1.1.35). Catalysed by 3-hydroxyacyl-CoA dehydrogenase / enoyl-CoA hydratase / 3-hydroxybutyryl-CoA epimerase: fadJ2; 3-hydroxyacyl-CoA dehydrogenase: fadJ1 (FIU93_04450), fadB (FIU93_30960).
4. 3-Oxopalmitoyl-CoA <=> Tetradecanoyl-CoA + Acetyl-CoA. Reaction R03991. No gene is listed for this step.
5. Tetradecanoyl-CoA => trans-Tetradec-2-enoyl-CoA. Tetradecanoyl-CoA + FAD <=> trans-Tetradec-2-enoyl-CoA + FADH2 (R03990, EC 1.3.8.7). Catalysed by acyl-CoA dehydrogenase: bbsG1, bbsG2, acrC1, mmgC3, FIU93_27225.
6. trans-Tetradec-2-enoyl-CoA <=> (S)-3-Hydroxytetradecanoyl-CoA. (S)-3-Hydroxytetradecanoyl-CoA <=> trans-Tetradec-2-enoyl-CoA + H2O (R04740, EC 4.2.1.17). Catalysed by enoyl-CoA hydratase: echA1; 3-hydroxyacyl-CoA dehydrogenase / enoyl-CoA hydratase / 3-hydroxybutyryl-CoA epimerase: fadJ2.
7. (S)-3-Hydroxytetradecanoyl-CoA <=> 3-Oxotetradecanoyl-CoA. (S)-3-Hydroxytetradecanoyl-CoA + NAD+ <=> 3-Oxotetradecanoyl-CoA + NADH (R04739, EC 1.1.1.35). Catalysed by 3-hydroxyacyl-CoA dehydrogenase / enoyl-CoA hydratase / 3-hydroxybutyryl-CoA epimerase: fadJ2; 3-hydroxyacyl-CoA dehydrogenase: fadJ1, fadB.
8. 3-Oxotetradecanoyl-CoA <=> Lauroyl-CoA + Acetyl-CoA. Reaction R03858. No gene is listed for this step.
9. Lauroyl-CoA => 2-trans-Dodecenoyl-CoA. Lauroyl-CoA + FAD <=> 2-trans-Dodecenoyl-CoA + FADH2 (R03857, EC 1.3.8.7). Catalysed by acyl-CoA dehydrogenase: bbsG1, bbsG2, acrC1, mmgC3, FIU93_27225.
10. 2-trans-Dodecenoyl-CoA <=> (S)-3-Hydroxydodecanoyl-CoA. (S)-3-Hydroxydodecanoyl-CoA <=> 2-trans-Dodecenoyl-CoA + H2O (R04170, EC 4.2.1.17). Catalysed by enoyl-CoA hydratase: echA1; 3-hydroxyacyl-CoA dehydrogenase / enoyl-CoA hydratase / 3-hydroxybutyryl-CoA epimerase: fadJ2.
11. (S)-3-Hydroxydodecanoyl-CoA <=> 3-Oxododecanoyl-CoA. (S)-3-Hydroxydodecanoyl-CoA + NAD+ <=> 3-Oxododecanoyl-CoA + NADH + H+ (R04741, EC 1.1.1.35). Catalysed by 3-hydroxyacyl-CoA dehydrogenase / enoyl-CoA hydratase / 3-hydroxybutyryl-CoA epimerase: fadJ2; 3-hydroxyacyl-CoA dehydrogenase: fadJ1, fadB.
12. 3-Oxododecanoyl-CoA <=> Decanoyl-CoA + Acetyl-CoA. Reaction R04742. No gene is listed for this step.
13. Decanoyl-CoA => trans-Dec-2-enoyl-CoA. Decanoyl-CoA + FAD <=> trans-Dec-2-enoyl-CoA + FADH2 (R04754, EC 1.3.8.7). Catalysed by acyl-CoA dehydrogenase: bbsG1, bbsG2, acrC1, mmgC3, FIU93_27225.
14. trans-Dec-2-enoyl-CoA <=> (S)-Hydroxydecanoyl-CoA. (S)-Hydroxydecanoyl-CoA <=> trans-Dec-2-enoyl-CoA + H2O (R04744, EC 4.2.1.17). Catalysed by enoyl-CoA hydratase: echA1; 3-hydroxyacyl-CoA dehydrogenase / enoyl-CoA hydratase / 3-hydroxybutyryl-CoA epimerase: fadJ2.
15. (S)-Hydroxydecanoyl-CoA <=> 3-Oxodecanoyl-CoA. (S)-Hydroxydecanoyl-CoA + NAD+ <=> 3-Oxodecanoyl-CoA + NADH + H+ (R04743, EC 1.1.1.35). Catalysed by 3-hydroxyacyl-CoA dehydrogenase: fadJ1, fadB.
16. 3-Oxodecanoyl-CoA <=> Octanoyl-CoA + Acetyl-CoA. Reaction R03778. No gene is listed for this step.
17. Octanoyl-CoA => trans-Oct-2-enoyl-CoA. Octanoyl-CoA + FAD <=> trans-Oct-2-enoyl-CoA + FADH2 (R03777, EC 1.3.8.7). Catalysed by acyl-CoA dehydrogenase: bbsG1, bbsG2, acrC1, mmgC3, FIU93_27225.
18. trans-Oct-2-enoyl-CoA <=> (S)-3-Hydroxyoctanoyl-CoA. (S)-3-Hydroxyoctanoyl-CoA <=> trans-Oct-2-enoyl-CoA + H2O (R04746, EC 4.2.1.17). Catalysed by enoyl-CoA hydratase: echA1; 3-hydroxyacyl-CoA dehydrogenase / enoyl-CoA hydratase / 3-hydroxybutyryl-CoA epimerase: fadJ2.
19. (S)-3-Hydroxyoctanoyl-CoA <=> 3-Oxooctanoyl-CoA. (S)-3-Hydroxyoctanoyl-CoA + NAD+ <=> 3-Oxooctanoyl-CoA + NADH + H+ (R04745, EC 1.1.1.35). Catalysed by 3-hydroxyacyl-CoA dehydrogenase / enoyl-CoA hydratase / 3-hydroxybutyryl-CoA epimerase: fadJ2; 3-hydroxyacyl-CoA dehydrogenase: fadJ1, fadB.
20. 3-Oxooctanoyl-CoA <=> Hexanoyl-CoA + Acetyl-CoA. Reaction R04747. No gene is listed for this step.
21. Hexanoyl-CoA => trans-Hex-2-enoyl-CoA. Hexanoyl-CoA + FAD <=> trans-Hex-2-enoyl-CoA + FADH2 (R04751, EC 1.3.8.7). Catalysed by acyl-CoA dehydrogenase: bbsG1, bbsG2, acrC1, mmgC3, FIU93_27225.
22. trans-Hex-2-enoyl-CoA <=> (S)-Hydroxyhexanoyl-CoA. (S)-Hydroxyhexanoyl-CoA <=> trans-Hex-2-enoyl-CoA + H2O (R04749, EC 4.2.1.17). Catalysed by enoyl-CoA hydratase: echA1; 3-hydroxyacyl-CoA dehydrogenase / enoyl-CoA hydratase / 3-hydroxybutyryl-CoA epimerase: fadJ2.
23. (S)-Hydroxyhexanoyl-CoA <=> 3-Oxohexanoyl-CoA. (S)-Hydroxyhexanoyl-CoA + NAD+ <=> 3-Oxohexanoyl-CoA + NADH + H+ (R04748, EC 1.1.1.35). Catalysed by 3-hydroxyacyl-CoA dehydrogenase / enoyl-CoA hydratase / 3-hydroxybutyryl-CoA epimerase: fadJ2; 3-hydroxyacyl-CoA dehydrogenase: fadJ1, fadB.
24. 3-Oxohexanoyl-CoA <=> Butanoyl-CoA + Acetyl-CoA. Acetyl-CoA + Butanoyl-CoA <=> CoA + 3-Oxohexanoyl-CoA (R01177, EC 2.3.1.9). Catalysed by acetyl-CoA C-acetyltransferase: pcaF1 (FIU93_01705), thlA1 (FIU93_05105), phbA (FIU93_06615), bktB (FIU93_14180), fadA (FIU93_27950), thlA2 (FIU93_29195).
25. Butanoyl-CoA <=> Crotonoyl-CoA. Butanoyl-CoA + FAD <=> FADH2 + Crotonoyl-CoA (R01175, EC 1.3.8.7). Catalysed by acyl-CoA dehydrogenase: bbsG1, bbsG2, acrC1, mmgC3, FIU93_27225.
26. Crotonoyl-CoA <=> (S)-3-Hydroxybutanoyl-CoA. (S)-3-Hydroxybutanoyl-CoA <=> Crotonoyl-CoA + H2O (R03026, EC 4.2.1.17). Catalysed by enoyl-CoA hydratase: echA1; 3-hydroxyacyl-CoA dehydrogenase / enoyl-CoA hydratase / 3-hydroxybutyryl-CoA epimerase: fadJ2.
27. (S)-3-Hydroxybutanoyl-CoA <=> Acetoacetyl-CoA. (S)-3-Hydroxybutanoyl-CoA + NAD+ <=> Acetoacetyl-CoA + NADH + H+ (R01975, EC 1.1.1.35). Catalysed by 3-hydroxyacyl-CoA dehydrogenase / enoyl-CoA hydratase / 3-hydroxybutyryl-CoA epimerase: fadJ2; 3-hydroxyacyl-CoA dehydrogenase: fadJ1, fadB.
28. Acetoacetyl-CoA <=> Acetyl-CoA. 2 Acetyl-CoA <=> CoA + Acetoacetyl-CoA (R00238, EC 2.3.1.9). Catalysed by acetyl-CoA C-acetyltransferase: pcaF1, thlA1, phbA, bktB, fadA, thlA2.

[Further reactions]
* Hexadecanoic acid => Palmitoyl-CoA. ATP + Hexadecanoic acid + CoA <=> AMP + Palmitoyl-CoA + Diphosphate (R01280, EC 6.2.1.3). Catalysed by long-chain-fatty-acid---CoA ligase: FIU93_10015, fadD (FIU93_15515), FIU93_16110.
* Hexadecanoyl-[acp] => 3-Oxostearoyl-[acp]. Hexadecanoyl-[acp] + Malonyl-[acyl-carrier protein] <=> 3-Oxostearoyl-[acp] + Acyl-carrier protein + CO2 (R07762, EC 2.3.1.179, 2.3.1.41). Catalysed by 3-oxoacyl-[acyl-carrier-protein] synthase I: fabB; 3-oxoacyl-[acyl-carrier-protein] synthase II: fabF1, fabF2.
* 3-Oxostearoyl-[acp] => (3R)-3-Hydroxyoctadecanoyl-[acyl-carrier protein]. 3-Oxostearoyl-[acp] + NADPH + H+ <=> (3R)-3-Hydroxyoctadecanoyl-[acyl-carrier protein] + NADP+ (R07763, EC 1.1.1.100). Catalysed by 3-oxoacyl-[acyl-carrier protein] reductase: gno1, fabG2, fabG7, fabG10, tsaC3, bdcA, fabG12.
* (3R)-3-Hydroxyoctadecanoyl-[acyl-carrier protein] => (2E)-Octadecenoyl-[acp]. (3R)-3-Hydroxyoctadecanoyl-[acyl-carrier protein] <=> (2E)-Octadecenoyl-[acp] + H2O (R07764, EC 2.3.1.-, 4.2.1.-). Catalysed by 3-hydroxyacyl-[acyl-carrier-protein] dehydratase: fabZ.
* (2E)-Octadecenoyl-[acp] => Octadecanoyl-[acyl-carrier protein]. (2E)-Octadecenoyl-[acp] + NADH + H+ <=> Octadecanoyl-[acyl-carrier protein] + NAD+ (R07765, EC 1.3.1.9). Catalysed by enoyl-[acyl-carrier protein] reductase I: fabI1, fabI2, fabI3, fabI4.

This pathway is Fatty acid metabolism - Labrenzia sp. THAF35.
KEGG pathway labt01212
Class: Pathway map

[Modules complete in this genome]
* beta-Oxidation, acyl-CoA synthesis (M00086)
* Fatty acid biosynthesis, initiation (M00082)
* Fatty acid biosynthesis, elongation (M00083)
